# C5-Branched dibasic acid metabolism - Enterobacteriaceae endosymbiont of Macroplea mutica
KEGG pathway eem00660
Organism: Enterobacteriaceae endosymbiont of Macroplea mutica (Prokaryotes > Bacteria > Enterobacteria > unclassified Enterobacteriaceae)
The steps and any description are KEGG's general ones. This genome's genes are matched to them by orthology.
Only part of this genome's gene assignments is listed here.
Class: Metabolism > Carbohydrate metabolism

Isoleucine biosynthesis, pyruvate => 2-oxobutanoate (module M00535, partly present):
1. Pyruvate => (R)-2-Methylmalate. Reaction R07399.
2. (R)-2-Methylmalate <=> 2-Methylmaleate. (R)-2-Methylmalate <=> 2-Methylmaleate + H2O (R03896, EC 4.2.1.35). Catalysed by 3-isopropylmalate/(R)-2-methylmalate dehydratase large subunit: leuC (GJT87_00250); 3-isopropylmalate/(R)-2-methylmalate dehydratase small subunit: leuD (GJT87_00255).
3. 2-Methylmaleate <=> D-erythro-3-Methylmalate. 2-Methylmaleate + H2O <=> D-erythro-3-Methylmalate (R03898, EC 4.2.1.35). Catalysed by 3-isopropylmalate/(R)-2-methylmalate dehydratase large subunit: leuC; 3-isopropylmalate/(R)-2-methylmalate dehydratase small subunit: leuD.
4. D-erythro-3-Methylmalate <=> 2-Oxobutanoate. 2-Oxobutanoate + CO2 + NADH + H+ <=> D-erythro-3-Methylmalate + NAD+ (R00994, EC 1.1.1.85). Catalysed by 3-isopropylmalate dehydrogenase: leuB (GJT87_00245).

Further reactions:
  Pyruvate => (S)-2-Acetolactate. (S)-2-Acetolactate + CO2 <=> 2 Pyruvate (R00226, EC 2.2.1.6). Catalysed by acetolactate synthase I/II/III large subunit: GJT87_00950; acetolactate synthase II small subunit: ilvM (GJT87_00945).
